One subsystem of SRR9205810.asm1 (Gibbons-Lab/2021_microbiome_course_data), a genome-scale metabolic model of an organism or community that the file does not name: 8 reactions and 10 genes.
The model file names no subsystems; reactions are grouped by the subsystem or pathway that their identifiers have in BiGG, VMH, KEGG or MetaCyc, so a group may be only a fragment of its pathway.

1. Glutaminase, EC 1.4.1.13, 1.4.7.1, 3.5.1.2, 3.5.1.38, 4.3.3.6, 6.3.4.2, 6.3.5.2, 6.3.5.4, 6.3.5.5
   L-Glutamine + H2O => L-Glutamate + Ammonium  (cytosol)
   Genes: k141_2_10 or k141_2_11 or k141_64_19 or k141_67_117 or k141_75_44

2. Glutamate Decarboxylase, EC 4.1.1.15
   L-Glutamate + H+ => 4-Aminobutanoate + CO2  (cytosol)
   Genes: k141_67_155

3. Glutamate dehydrogenase  NAD, EC 1.4.1.2, 1.4.1.3, 1.4.1.4
   L-Glutamate + H2O + NAD+ <=> 2-Oxoglutarate + H+ + NADH + Ammonium  (cytosol)
   Genes: k141_30_1

4. Glutamate dehydrogenase (NADP), EC 1.4.1.13, 1.4.1.3, 1.4.1.4
   L-Glutamate + H2O + NADP+ <=> 2-Oxoglutarate + H+ + NADPH + Ammonium  (cytosol)
   Genes: k141_2_179 or k141_30_1 or k141_75_44

5. Glutamate synthase  NADH2, EC 1.4.1.14
   2-Oxoglutarate + L-Glutamine + H+ + NADH => 2 L-Glutamate + NAD+  (cytosol)
   Genes: k141_2_124 or k141_75_44

6. Glutamate synthase (NADPH), EC 1.4.1.13
   2-Oxoglutarate + L-Glutamine + H+ + NADPH => 2 L-Glutamate + NADP+  (cytosol)
   Genes: k141_2_124 or k141_75_44

7. Glutaminase, EC 1.4.1.13, 1.4.7.1, 3.5.1.2, 3.5.1.38, 4.3.3.6, 6.3.4.2, 6.3.5.2, 6.3.5.4, 6.3.5.5
   L-Glutamine + H2O => L-Glutamate + Ammonium  (periplasm)
   Genes: k141_42_75

8. UDP N acetylglucosamine diphosphorylase, EC 2.7.7.23
   N-Acetyl-D-glucosamine 1-phosphate + H+ + UTP <=> Diphosphate + UDP-N-acetyl-D-galactosamine  (cytosol)

Subsystem: Glutamate metabolism